One subsystem of EMBL GEMs Tamlana nanhaiensis FHC16, a genome-scale metabolic model of Tamlana nanhaiensis FHC16: 21 reactions and 21 genes.
The model file names no subsystems; reactions are grouped by the subsystem or pathway that their identifiers have in BiGG, VMH, KEGG or MetaCyc, so a group may be only a fragment of its pathway.

- D-Glycerate 2-phosphate ⇌ H2O + Phosphoenolpyruvate in the cytosol. Enolase (EC 4.2.1.11), encoded by WP_044626913.1.
- ADP + H+ + Phosphoenolpyruvate → ATP + Pyruvate in the cytosol. Pyruvate kinase (EC 2.7.1.40), encoded by WP_044625452.1 or WP_044625455.1.
- D-Glucose 1-phosphate + H2O → D-Glucose + Phosphate in the periplasm. Glucose-1-phosphatase (EC 3.1.3.10), encoded by WP_044625529.1.
- Beta D glucose 6 phosphate ⇌ D-Fructose 6-phosphate in the cytosol. Glucose 6 phosphate isomerase (EC 5.3.1.9), no gene assigned.
- D-Fructose 6-phosphate ⇌ Dihydroxyacetone + Glyceraldehyde 3-phosphate in the cytosol. Fructose 6-phosphate aldolase (EC 4.1.2), no gene assigned.
- D-Fructose 1,6-bisphosphate ⇌ Dihydroxyacetone phosphate + Glyceraldehyde 3-phosphate in the cytosol. Fructose-bisphosphate aldolase (EC 4.1.2.13), encoded by WP_044625839.1.
- Dihydroxyacetone phosphate ⇌ Glyceraldehyde 3-phosphate in the cytosol. Triose-phosphate isomerase (EC 5.3.1.1), encoded by WP_044625576.1 or WP_044627413.1.
- Glyceraldehyde 3-phosphate + NAD+ + Phosphate ⇌ 3-Phospho-D-glyceroyl phosphate + H+ + NADH in the cytosol. Glyceraldehyde-3-phosphate dehydrogenase (EC 1.2.1.59), encoded by WP_044624975.1 or WP_044625930.1 or WP_044625984.1.
- 3-Phospho-D-glyceroyl phosphate + H+ + NADPH → Glyceraldehyde 3-phosphate + NADP+ + Phosphate in the cytosol. Glyceraldehyde-3-phosphate dehydrogenase (NAD(P)+) (phosphorylating) (EC 1.2.1.59), encoded by WP_044625930.1.
- 3-Phospho-D-glycerate + ATP ⇌ 3-Phospho-D-glyceroyl phosphate + ADP in the cytosol. Phosphoglycerate kinase (EC 2.7.2.3), encoded by WP_044625576.1.
- ATP + D-Fructose 6-phosphate → ADP + D-Fructose 1,6-bisphosphate + H+ in the cytosol. Phosphofructokinase (EC 2.7.1.11), encoded by WP_044625983.1.
- D-Fructose 1,6-bisphosphate + H2O → D-Fructose 6-phosphate + Phosphate in the cytosol. Fructose-bisphosphatase (EC 3.1.3.11), encoded by WP_044625339.1.
- D-Glucose 6-phosphate ⇌ D-Fructose 6-phosphate in the cytosol. Glucose-6-phosphate isomerase (EC 5.3.1.9), encoded by WP_044626966.1.
- D-Glucose 6-phosphate + H2O → D-Glucose + Phosphate in the cytosol. Glucose-6-phosphate phosphatase (EC 3.1.3.9), encoded by WP_044626051.1.
- GTP + Oxaloacetate → CO2 + GDP + Phosphoenolpyruvate in the cytosol. PEPCK re (EC 4.1.1.32), encoded by WP_044627069.1.
- D-Glycerate 2-phosphate ⇌ 3-Phospho-D-glycerate in the cytosol. Phosphoglycerate mutase (EC 5.4.2.12), encoded by WP_044625899.1 or WP_044625969.1.
- Glycogen → Branching glycogen in the cytosol. 1,4-alpha-glucan branching enzyme (glycogen -> bglycogen) (EC 2.4.1.18), encoded by WP_044625530.1.
- Branching glycogen → Glycogen in the cytosol. Glycogen debranching enzyme (bglycogen -> glycogen) (EC 2.4.1.18), no gene assigned.
- Glycogen + Phosphate → D-Glucose 1-phosphate in the cytosol. Glycogen phosphorylase, encoded by WP_044625530.1.
- ATP + D-Glucose 1-phosphate + H+ → ADPglucose + Diphosphate in the cytosol. Glucose-1-phosphate adenylyltransferase (EC 2.7.7.27), encoded by WP_044625529.1.
- ADPglucose → ADP + Glycogen + H+ in the cytosol. Glycogen synthase (ADPGlc) (EC 2.4.1.21), encoded by WP_044625528.1 or WP_044626297.1 or WP_044627559.1.

Genes: WP_044626913.1, WP_044625839.1, WP_044625339.1, WP_044625529.1, WP_044626051.1, WP_044624975.1, WP_044625930.1, WP_044625984.1, WP_044625530.1, WP_044625528.1, WP_044626297.1, WP_044627559.1, WP_044627069.1, WP_044625983.1, WP_044626966.1, WP_044625576.1, WP_044625899.1, WP_044625969.1, WP_044625452.1, WP_044625455.1, WP_044627413.1

Subsystem: Glycolysis / Gluconeogenesis